One subsystem of 47678.1147 (emmamglass/PATHGENN), a genome-scale metabolic model of Bacteroides caccae: 8 reactions and 21 genes.
The model file names no subsystems; reactions are grouped by the subsystem or pathway that their identifiers have in BiGG, VMH, KEGG or MetaCyc, so a group may be only a fragment of its pathway.
The model names genes by KEGG entries, such as bcy:Bcer98_2991. These are probably homologs, not this organism's own genes.

reaction | equation | compartment | EC | gene rule | PMID
Hexokinase | ATP + D-Glucose <=> D-glucose-6-phosphate + ADP + H+ | cytosol | 2.7.1.1, 2.7.1.2 | bcy:Bcer98_2991 or bcac:CGC64_01140 or bcac:CGC64_17260 or myl:C3E77_01360 | -
Dttp:Alpha-D-Glucose-1-Phosphate Thymidylyltransferase | Glucose-1-phosphate + TTP <=> dTDPglucose + PPi | cytosol | 2.7.7.24 | pru:PRU_1543 or bcac:CGC64_17965 or bsa:Bacsa_0253 | -
Dtdp-Glucose 4,6-Dehydratase | dTDPglucose => H2O + dTDP-4-oxo-6-deoxy-D-glucose | cytosol | 4.2.1.46 | bcac:CGC64_17960 or pru:PRU_0173 or fne:FSDG_00159 or fnu:FN1299 | -
dTDP-4-dehydro-6-deoxy-D-glucose 3,5-epimerase | dTDP-4-oxo-6-deoxy-D-glucose <=> dTDP-4-oxo-L-rhamnose | cytosol | 5.1.3.13 | bcac:CGC64_13440 or bcel:BcellWH2_01776 | -
Dtdp-4-Dehydrorhamnose Reductase | NADPH + H+ + dTDP-4-oxo-L-rhamnose <=> dTDP-rhamnose + NADP | cytosol | 1.1.1.133 | bcac:CGC64_12655 or bcac:CGC64_16745 or pfus:ADJ77_02705 or bdh:GV66_11405 | -
1D-myo-inositol-3-phosphate lyase (isomerizing) | 6-O-phosphonato-alpha-D-glucopyranose => Inositol 3-phosphate | cytosol | 5.5.1.4 | bcac:CGC64_15885 | -
Myo-Inositol-1(Or 4)-Monophosphatase | H2O + Inositol 3-phosphate => Phosphate + L-Inositol | cytosol | 3.1.3.25 | bcac:CGC64_02390 | -
myo-Inositol:NAD+ 2-oxidoreductase | L-Inositol + NAD <=> 2-Inosose + NADH + H+ | cytosol | 1.1.1.18 | plh:VT85_08435 or abae:CL176_02685 | -

Genes: plh:VT85_08435, abae:CL176_02685, bcy:Bcer98_2991, bcac:CGC64_01140, bcac:CGC64_17260, myl:C3E77_01360, pru:PRU_1543, bcac:CGC64_17965, bsa:Bacsa_0253, bcac:CGC64_13440, bcel:BcellWH2_01776, bcac:CGC64_12655, bcac:CGC64_16745, pfus:ADJ77_02705, bdh:GV66_11405, bcac:CGC64_15885, bcac:CGC64_17960, pru:PRU_0173, fne:FSDG_00159, fnu:FN1299, bcac:CGC64_02390

Subsystem: Streptomycin biosynthesis